One subsystem of Path2Models BMID000000141221, a genome-scale metabolic model of Pectobacterium carotovorum subsp. carotovorum (strain PC1): 1 reaction and 1 gene.
The model assigns no subsystems; reactions are grouped by the KEGG pathway of their KEGG reaction, so a group may be only a fragment of its pathway. Arrows are two-way because the pipeline did not curate directions.

reaction | equation | compartment | EC | gene rule | PMID
FMNH2:NAD+ oxidoreductase | 2 H(+) + NADH(2-) + flavin mononucleotide <=> FMNH2 + NAD(+) | intracellular | 1.5.1.-, 1.5.1.29, 1.5.1.39, 1.5.1.41, 1.5.1.42 | PC1_4046 | -

Subsystem: Biosynthesis of type II polyketide products